One subsystem of Path2Models BMID000000142092, a genome-scale metabolic model of Haloquadratum walsbyi (strain DSM 16854 / JCM 12705 / C23): 1 reaction and 1 gene.
The model assigns no subsystems; reactions are grouped by the KEGG pathway of their KEGG reaction, so a group may be only a fragment of its pathway. Arrows are two-way because the pipeline did not curate directions.

1. (5-Glutamyl)-peptide:amino-acid 5-glutamyltransferase, EC 2.3.2.2
   H(+) + an L-amino acid + leukotriene C4 <=> 5-L-glutamyl amino acid + leukotriene D4  (intracellular)
   Genes: ggt

Subsystem: Arachidonic acid metabolism